Lactobacillus nodensis DSM 19682 = JCM 14932 = NBRC 107160 (Tjmoutinho/Lactobacillus): Valine, leucine and isoleucine degradation
Organism: Companilactobacillus nodensis DSM 19682 = JCM 14932 = NBRC 107160
13 reactions and 5 genes.
The model file names no subsystems; reactions are grouped by the subsystem or pathway that their identifiers have in BiGG, VMH, KEGG or MetaCyc, so a group may be only a fragment of its pathway.

1. 2-methylpropanoyl-CoA:enzyme N6-(dihydrolipoyl)lysine S-(2-methylpropanoyl)transferase, EC 2.3.1.168
   Dihydrolipoamide + Isobutyryl-CoA ⇌ CoA + S-(2-Methylpropionyl)-dihydrolipoamide  (cytosol)
   Genes: 1423775_._4_._peg_._2101

2. rxn07431, EC 1.2.4.4
   Lipoamide + 2-Methyl-1-hydroxypropyl-TPP ⇌ TPP + S-(2-Methylpropionyl)-dihydrolipoamide  (cytosol)
   Genes: 1423775_._4_._peg_._2102 and 1423775_._4_._peg_._2103

3. rxn07434, EC 1.2.4.4
   TPP + H+ + 3MOP → CO2 + 2-Methyl-1-hydroxybutyl-TPP  (cytosol)
   Genes: 1423775_._4_._peg_._2102 and 1423775_._4_._peg_._2103

4. rxn07435, EC 1.2.4.4
   Lipoamide + 2-Methyl-1-hydroxybutyl-TPP ⇌ TPP + S-(2-Methylbutanoyl)-dihydrolipoamide-E  (cytosol)
   Genes: 1423775_._4_._peg_._2102 and 1423775_._4_._peg_._2103

5. rxn07433, EC 1.2.4.4
   Lipoamide + 3-Methyl-1-hydroxybutyl-TPP ⇌ TPP + S-(3-Methylbutanoyl)-dihydrolipoamide-E  (cytosol)
   Genes: 1423775_._4_._peg_._2102 and 1423775_._4_._peg_._2103

6. rxn07430, EC 1.2.4.4
   TPP + H+ + 3-Methyl-2-oxobutanoate → CO2 + 2-Methyl-1-hydroxypropyl-TPP  (cytosol)
   Genes: 1423775_._4_._peg_._2102 and 1423775_._4_._peg_._2103

7. rxn07432, EC 1.2.4.4
   TPP + H+ + 4MOP → CO2 + 3-Methyl-1-hydroxybutyl-TPP  (cytosol)
   Genes: 1423775_._4_._peg_._2102 and 1423775_._4_._peg_._2103

8. 3-methylbutanoyl-CoA:enzyme N6-(dihydrolipoyl)lysine S-(3-methylbutanoyl)transferase, EC 2.3.1.168
   Dihydrolipoamide + Isovaleryl-CoA ⇌ CoA + S-(3-Methylbutanoyl)-dihydrolipoamide-E  (cytosol)
   Genes: 1423775_._4_._peg_._2101

9. (S)-2-methylbutanoyl-CoA:enzyme N6-(dihydrolipoyl)lysine S-(2-methylbutanoyl)transferase, EC 2.3.1.168
   Dihydrolipoamide + 2-Methylbutyryl-CoA ⇌ CoA + S-(2-Methylbutanoyl)-dihydrolipoamide-E  (cytosol)
   Genes: 1423775_._4_._peg_._2101

10. L-Isoleucine:2-oxoglutarate aminotransferase, EC 2.6.1.42
   2-Oxoglutarate + L-Isoleucine ⇌ L-Glutamate + 3MOP  (cytosol)
   Genes: 1423775_._4_._peg_._1628

11. L-Valine:2-oxoglutarate aminotransferase, EC 2.6.1.42, 2.6.1.6
   2-Oxoglutarate + L-Valine ⇌ L-Glutamate + 3-Methyl-2-oxobutanoate  (cytosol)
   Genes: 1423775_._4_._peg_._1628

12. L-Leucine:2-oxoglutarate aminotransferase, EC 2.6.1.42, 2.6.1.6, 2.6.1.67
   2-Oxoglutarate + L-Leucine ⇌ L-Glutamate + 4MOP  (cytosol)
   Genes: 1423775_._4_._peg_._1628

13. acetyl-CoA:propanoyl-CoA 2-C-acetyltransferase, EC 2.3.1.16, 2.3.1.9
   Acetyl-CoA + Propionyl-CoA ⇌ CoA + 2-Methylacetoacetyl-CoA  (cytosol)
   Genes: 1423775_._4_._peg_._1609

Genes: 1423775_._4_._peg_._2102, 1423775_._4_._peg_._2103, 1423775_._4_._peg_._2101, 1423775_._4_._peg_._1628, 1423775_._4_._peg_._1609